cysteinebiosynthesisI in an organism or community that the file does not name
Subsystem of PlantCoreMetabolism v1.3.0 (cropsinsilico/tissue-specific-FBA-models), a genome-scale metabolic model of an organism or community that the file does not name. It holds 4 reactions and 31 genes.

- ACETYL-COA + L-Serine → O-Acetyl-L-serine + CO-A in the cytoplasm. SERINE-O-ACETTRAN-RXN:Serine O-acetyltransferase (EC 2.3.1.30), encoded by Glyma.01G160000 or Glyma.18G188200 or Glyma.07G058800 or Glyma.16G118800 or Glyma.02G299100 or Glyma.17G208800 or Glyma.18G080000 or Glyma.14G014700 or Glyma.08G327400 or Glyma.02G042000 or Glyma.11G084100 or Glyma.16G027700.
- O-Acetyl-L-serine + 0.85 H2S + 0.15 bHS → L-Cysteine + Acetate + 0.15 H+ in the cytoplasm. ACSERLY-RXN:Cysteine synthase (EC 2.5.1.47), encoded by Glyma.01G051100 or Glyma.20G228900 or Glyma.10G159800 or Glyma.18G234600 or Glyma.07G206800 or Glyma.08G164600 or Glyma.03G006700 or Glyma.19G242300 or Glyma.19G119200 or Glyma.10G247900 or Glyma.02G138400 or Glyma.20G229000 or Glyma.11G005800 or Glyma.15G262500 or Glyma.10G159700 or Glyma.01G237900 or Glyma.20G148100 or Glyma.09G258000 or Glyma.03G244800.
- L-Serine + ACETYL-COA → O-Acetyl-L-serine + CO-A in the plastid. SERINE-O-ACETTRAN-RXN:Serine O-acetyltransferase (EC 2.3.1.30), encoded by Glyma.01G160000 or Glyma.18G188200 or Glyma.07G058800 or Glyma.16G118800 or Glyma.02G299100 or Glyma.17G208800 or Glyma.18G080000 or Glyma.14G014700 or Glyma.08G327400 or Glyma.02G042000 or Glyma.11G084100 or Glyma.16G027700.
- O-Acetyl-L-serine + H2S → Acetate + L-Cysteine in the plastid. ACSERLY-RXN:Cysteine synthase (EC 2.5.1.47), encoded by Glyma.01G051100 or Glyma.20G228900 or Glyma.10G159800 or Glyma.18G234600 or Glyma.07G206800 or Glyma.08G164600 or Glyma.03G006700 or Glyma.19G242300 or Glyma.19G119200 or Glyma.10G247900 or Glyma.02G138400 or Glyma.20G229000 or Glyma.11G005800 or Glyma.15G262500 or Glyma.10G159700 or Glyma.01G237900 or Glyma.20G148100 or Glyma.09G258000 or Glyma.03G244800.